SRR9206245.asm1 (Gibbons-Lab/2021_microbiome_course_data): Transport, Outer Membrane
Organism: an organism or community that the file does not name
45 reactions and 7 genes.
The model file names no subsystems; reactions are grouped by the subsystem or pathway that their identifiers have in BiGG, VMH, KEGG or MetaCyc, so a group may be only a fragment of its pathway.

1. 1,4-alpha-D-glucan transport via diffusion (extracellular to periplasm) irreversible, EC 2.4.1.161
   1,4-alpha-D-glucan [extracellular space] => 1,4-alpha-D-glucan [periplasm]

2. 2 5 diketo D gluconate transport via diffusion  extracellular to periplasm
   2,5-diketo-D-gluconate [extracellular space] <=> 2,5-diketo-D-gluconate [periplasm]

3. Ketogluconate transport via diffusion  extracellular to periplasm
   2-Dehydro-D-gluconate [extracellular space] <=> 2-Dehydro-D-gluconate [periplasm]

4. 3-methylbutanoic acid transport via diffusion (extracellular to periplasm)
   3-Methylbutanoic acid [extracellular space] <=> 3-Methylbutanoic acid [periplasm]

5. 4 Oxopentanoate transport via diffusion
   4 Oxopentanoate [extracellular space] <=> 4 Oxopentanoate [periplasm]

6. Ampicilin transport  extracellular
   Ampicillin [extracellular space] <=> Ampicillin [periplasm]

7. L Carnosine transport via diffusion  extracellular to periplasm
   L-Carnosine [extracellular space] <=> L-Carnosine [periplasm]

8. Chloramphenicol transport via TolC system
   Chloramphenicol [periplasm] + H+ [periplasm] => Chloramphenicol [extracellular space] + H+ [cytosol]
   Genes: k141_33_304 or (k141_29_233 and k141_83_29) or (k141_16_26 and k141_29_233 and k141_83_29)

9. Co transport via diffusion (extracellular to periplasm)
   Carbon monoxide [extracellular space] <=> Carbon monoxide [periplasm]
   Genes: none (spontaneous)

10. Doxorubicin transport via TolC system
   Doxorubicin [periplasm] + H+ [periplasm] => Doxorubicin [extracellular space] + H+ [cytosol]
   Genes: k141_29_233 and k141_83_29

11. Ferric-dicitrate transport via ton system (extracellular)
   Fe(III)dicitrate [extracellular space] + H+ [periplasm] => Fe(III)dicitrate [periplasm] + H+ [cytosol]
   Genes: k141_78_47

12. Fe-enterobactin transport via ton system (extracellular)
   Fe-enterobactin [extracellular space] + H+ [periplasm] => Fe-enterobactin [periplasm] + H+ [cytosol]
   Genes: k141_78_57

13. Fusidic acid transport via TolC system
   Fusidic acid [periplasm] + H+ [periplasm] => Fusidic acid [extracellular space] + H+ [cytosol]
   Genes: k141_29_233 and k141_83_29

14. Glutarate transport via diffusion  extracellular to periplasm
   Glutarate [extracellular space] <=> Glutarate [periplasm]

15. Bicarbonate transport via diffusion (extracellular to periplasm)
   Bicarbonate [extracellular space] <=> Bicarbonate [periplasm]

16. Heptanoate transport via diffusion  extracellular to periplasm
   Heptanoate [extracellular space] => Heptanoate [periplasm]

17. Maltohexaose transport via diffusion (extracellular to periplasm) irreversible
   Maltohexaose [extracellular space] => Maltohexaose [periplasm]

18. MaltoseMaltotriose transport via diffusion (extracellular to periplasm) irreversible
   Maltose [extracellular space] => Maltose [periplasm]

19. 1-O-methyl-Beta-D-glucuronate via diffusion (extracellular)
   1-O-methyl-Beta-D-glucuronate [extracellular space] <=> 1-O-methyl-Beta-D-glucuronate [periplasm]

20. M xylene  outer membrane porin transport
   M-Xylene [extracellular space] <=> M-Xylene [periplasm]

21. Nitrogen exchange, diffusion (extra-organism to periplasm)
   Nitrogen [extracellular space] <=> Nitrogen [periplasm]

22. 1  Phenyldecanoic acid transport via diffusion  extracellular to periplasm
   10 Phenyldecanoic acid [extracellular space] => 10 Phenyldecanoic acid [periplasm]

23. 7 Phenylheptanoic acid transport via diffusion  extracellular to periplasm
   7 Phenylheptanoic acid [extracellular space] => 7 Phenylheptanoic acid [periplasm]

24. 6 Phenylhexanoic transport via diffusion  extracellular to periplasm
   6 Phenylhexanoic acid [extracellular space] => 6 Phenylhexanoic acid [periplasm]

25. 9 Phenylnonanoic acid transport via diffusion  extracellular to periplasm
   9 Phenylnonanoic acid [extracellular space] => 9 Phenylnonanoic acid [periplasm]

26. 8 Phenyloctanoic acid transport via diffusion  extracellular to periplasm
   8 Phenyloctanoic acid [extracellular space] => 8 Phenyloctanoic acid [periplasm]

27. 5 Phenylvaleric acid transport via diffusion  extracellular to periplasm
   5 phenylvaleric acid [extracellular space] => 5 phenylvaleric acid [periplasm]

28. Pentanoate transport via diffusion (extracellular to periplasm)
   Pentanoate [extracellular space] <=> Pentanoate [periplasm]

29. P xylene  outer membrane porin transport
   P-methyltoluene [extracellular space] <=> P-methyltoluene [periplasm]

30. R 3 Hydroxy acid transport diffusion C70  extracellular to periplasm
   3 hydroxyheptanoic acid [periplasm] <=> 3 hydroxyheptanoic acid [extracellular space]

31. R 3 Hydroxyphenyl acid transport diffusion C100  extracellularperiplasm
   3 Hydroxy 10 phenyldecanoic acid [periplasm] <=> 3 Hydroxy 10 phenyldecanoic acid [extracellular space]

32. R 3 Hydroxyphenyl acid transport diffusion C50  extracellularperiplasm
   3 Hydroxy 5 phenylpentanoic acic [periplasm] <=> 3 Hydroxy 5 phenylpentanoic acic [extracellular space]

33. R 3 Hydroxyphenyl acid transport diffusion C60  extracellularperiplasm
   3 Hydroxy 6 phenylhexanoic acid [periplasm] <=> 3 Hydroxy 6 phenylhexanoic acid [extracellular space]

34. R 3 Hydroxyphenyl acid transport diffusion C70  extracellularperiplasm
   3 Hydroxy 7 phenylheptanoic acid [periplasm] <=> 3 Hydroxy 7 phenylheptanoic acid [extracellular space]

35. R 3 Hydroxyphenyl acid transport diffusion C80  extracellularperiplasm
   3 Hydroxy 8 phenyloctanoic acid [periplasm] <=> 3 Hydroxy 8 phenyloctanoic acid [extracellular space]

36. R 3 Hydroxyphenyl acid transport diffusion C90  extracellularperiplasm
   3 Hydroxy 9 phenylnonanoic acid [periplasm] <=> 3 Hydroxy 9 phenylnonanoic acid [extracellular space]

37. Salmochelin S4 Fe III transport via ton system extracellular
   H+ [periplasm] + Salmochelin-S4-Fe-III [extracellular space] => H+ [cytosol] + Salmochelin-S4-Fe-III [periplasm]
   Genes: k141_78_47

38. Siroheme ton dependend transport system  extracellular to periplasm
   H+ [periplasm] + Siroheme [extracellular space] => H+ [cytosol] + Siroheme [periplasm]
   Genes: k141_93_42

39. Trinitrotoluene transport via diffusion  extracellular to periplasm  irreversible
   2 4 6 Trinitrotoluene [extracellular space] => 2 4 6 Trinitrotoluene [periplasm]

40. Toluene  outer membrane porin transport
   Toluene [extracellular space] <=> Toluene [periplasm]

41. Tetracycline transport via TolC system
   H+ [periplasm] + Tetracycline [periplasm] => H+ [cytosol] + Tetracycline [extracellular space]
   Genes: k141_33_304 or (k141_29_233 and k141_83_29) or (k141_16_26 and k141_29_233 and k141_83_29)

42. Novobiocin transport via diffusion (extracellular to periplasm)
   Novobiocin [extracellular space] <=> Novobiocin [periplasm]
   Genes: none (spontaneous)

43. Novobiocin transport via TolC system
   H+ [periplasm] + Novobiocin [periplasm] => H+ [cytosol] + Novobiocin [extracellular space]
   Genes: k141_29_233 and k141_83_29

44. Protoheme transport irreversible out via diffusion (periplasm to extracellular)
   Protoheme [periplasm] => Protoheme [extracellular space]

45. Heme ton dependend transport system  extracellular to periplasm
   H+ [periplasm] + Protoheme [extracellular space] => H+ [cytosol] + Protoheme [periplasm]
   Genes: k141_93_42